iCTH665 (maranasgroup/iCTH669): Alternate Carbon Metabolism
Organism: an organism or community that the file does not name
30 reactions and 28 genes.
The model file names no subsystems; reactions are grouped by the subsystem or pathway that their identifiers have in BiGG, VMH, KEGG or MetaCyc, so a group may be only a fragment of its pathway.

reaction | equation | compartment | EC | gene rule | PMID
Cellobiose hydrolase | CELB_c + H2O_c => 2 D Glucose c | cytosol | 3.2.1.21 | GenBank_glycoside_hydrolase_family_3_domain_protein_Clo1313_1002 or GenBank_glycoside_hydrolase_family_2_sugar_binding_protein_Clo1313_2861 or GenBank_Beta__glucosidase_Clo1313_0820 | - Closed in the default model.
Glycine transaminase | 2 Oxoglutarate c + Glycine_c <=> L Glutamate c + Glyoxalate_c | cytosol | 2.6.1.4, 2.6.1.44 | GenBank_Alanine____glyoxylate_transaminase_Clo1313_1964 | -
Phosphopentomutase | Ribose 1 phosphate c <=> ribose 5 phosphate c | cytosol | 5.4.2.2, 5.4.2.7 | GenBank_phosphoglucomutase/phosphomannomutase_alpha/beta/alpha_domain_I_Clo1313_0993 or GenBank_phosphopentomutase_Clo1313_1546 | -
Hydroxypyruvate reductase (NADH) | Glycerate_c + NAD_c <=> H plus c + Hydroxypyruvate_c + NADH_c | cytosol | 1.1.1.26, 1.1.1.29, 1.1.1.81 | GenBank_D__isomer_specific_2__hydroxyacid_dehydrogenase_NAD__binding_protein_Clo1313_1953 | -
Glycerol-3-phosphate dehydrogenase (NADP) | Glycerone phosphate c + H plus c + NADPH_c => Glycerol 3 phosphate c + NADP_c | cytosol | 1.1.1.94 | GenBank_NAD__dependent_glycerol__3__phosphate_dehydrogenase_domain_protein_Clo1313_1192 | -
Propane-1,2-diol:NADP+ 1-oxidoreductase | R 1 2 Propanediol c + NADP_c <=> H plus c + L Lactaldehyde c + NADPH_c | cytosol | 1.1.1.55 | - | -
Xylulokinase | ATP_c + D Lyxulose c <=> ADP_c + H plus c + D Xylulose5 phosphate c | cytosol | 2.7.1.17 | - | -
Propionate kinase reverse direction | ADP_c + Propionyl phosphate c <=> Propionate_c + ATP_c | cytosol | 6.2.1.1, 6.2.1.17 | GenBank_AMP__dependent_synthetase_and_ligase_Clo1313_1686 | -
Glycerol kinase | ATP_c + Glycerol_c => ADP_c + Glycerol 3 phosphate c + H plus c | cytosol | 2.7.1.30 | GenBank_Carbohydrate_kinase,_FGGY__like_protein_Clo1313_0073 | -
3,5-cyclic-nucleotide phosphodiesterase | cdiGMP_c + H2O_c <=> 5-Phosphoguanylyl(3->5)guanosine + H plus c | cytosol | 3.1.4.52 | GenBank_diguanylate_cyclase/phosphodiesterase_with_PAS/PAC_sensors_Clo1313_1813 | -
Hexokinase (D-fructose:ATP) | ATP_c + D Fructose c => ADP_c + D fructose 6 phosphate c + H plus c | cytosol | 2.7.1.4 | GenBank_PfkB_domain_protein_Clo1313_1832 | -
Phenylacetate-CoA ligase | ATP_c + CoA_c + PACT_c => AMP_c + H plus c + Phenylacetyl CoA c + PPi_c | cytosol | 6.2.1.30 | GenBank_Phenylacetate____CoA_ligase_Clo1313_1614 or GenBank_Phenylacetate____CoA_ligase_Clo1313_0380 | -
Phosphofructokinase (tagatose, ATP) | ATP_c + D Tagatose 6 phosphate c => ADP_c + H plus c + D Tagatose 1 6 biphosphate c | cytosol | 2.7.1.11, 2.7.1.56, 2.7.1.144 | GenBank_1__phosphofructokinase_Clo1313_2627 | -
Tagatose-bisphosphate aldolase | D Tagatose 1 6 biphosphate c => Glycerone phosphate c + Glyceraldehyde3 phosphate c | cytosol | 4.1.2.40 | GenBank_fructose__1,6__bisphosphate_aldolase,_class_II_Clo1313_1875 | -
L-fuculokinase | ATP_c + L Fucose c => ADP_c + L Fuculose1 phosphate c + H plus c | cytosol | 2.7.1.51 | - | -
L-fuculose 1-phosphate aldolase | L Fuculose1 phosphate c => Glycerone phosphate c + L Lactaldehyde c | cytosol | 4.1.2.17 | GenBank_class_II_aldolase/adducin_family_protein_Clo1313_1907 | -
Phosphomannomutase | D mannose 6 phosphate c <=> D Mannose1 phosphate c | cytosol | 5.4.2.8 | GenBank_Nucleotidyl_transferase_Clo1313_2633 or GenBank_Nucleotidyl_transferase_Clo1313_1134 | -
N-acetylglucosamine-6-phosphate deacetylase | N Acetyl D glucosamine 6 phosphate c + H2O_c => Acetate_c + D Glucosamine phosphate c | cytosol | 3.5.1.25 | GenBank_N__acetylglucosamine__6__phosphate_deacetylase_Clo1313_2853 | -
Phosphopentomutase 2 (deoxyribose) | deoxyribose 1 phosphate c <=> deoxyribose 5 phosphate c | cytosol | 5.4.2.7 | GenBank_phosphopentomutase_Clo1313_1546 | -
Deoxyribose-phosphate aldolase | deoxyribose 5 phosphate c => Acetaldehyde_c + Glyceraldehyde3 phosphate c | cytosol | 4.1.2.4 | GenBank_deoxyribose__phosphate_aldolase_Clo1313_2615 or GenBank_deoxyribose__phosphate_aldolase_Clo1313_2349 or GenBank_1__phosphofructokinase_Clo1313_2627 | -
Aldehyde dehydrogenase (acetaldehyde, NAD) | Acetaldehyde_c + H2O_c + NAD_c => Acetate_c + 2 H plus c + NADH_c | cytosol | 1.2.1.3, 1.2.1.5 | GenBank_Aldehyde_Dehydrogenase_Clo1313_2911 | -
B-galactosidase | H2O_c + LACT_c => Galactose_c + D Glucose c | cytosol | 3.2.1.23, 3.2.1.108 | GenBank_glycoside_hydrolase_family_2_sugar_binding_protein_Clo1313_2861 | -
Phosphoglucomutase | Glucose 1 phosphate c <=> D glucose 6 phosphate c | cytosol | 5.4.2.2, 5.4.2.5 | GenBank_phosphoglucomutase/phosphomannomutase_alpha/beta/alpha_domain_I_Clo1313_0993 | -
Methylmalonyl-CoA decarboxylase (Sodium) | H plus e [extracellular space] + D methylmalonyl CoA c [cytosol] => CO2_c [cytosol] + Propionyl CoA c [cytosol] | several | 4.1.1.41 | GenBank_sodium_ion__translocating_decarboxylase,_beta_subunit_Clo1313_1712 | -
Phosphate acetyltransferase | Phosphate_c + Propionyl CoA c => CoA_c + Propionyl phosphate c | cytosol | 2.3.1.8 | GenBank_phosphate_acetyltransferase_Clo1313_1185 | -
2-Oxobutanoate formate lyase | 2 Oxobutyrate c + CoA_c => Formate_c + Propionyl CoA c | cytosol | 2.3.1.54 | GenBank_formate_acetyltransferase_Clo1313_1717 | -
2-methylcitrate synthase | H2O_c + Oxaloacetate_c + Propionyl CoA c => 2 Methylcitrate c + CoA_c + H plus c | cytosol | 2.3.3.5 | GenBank_Citrate_synthase_Clo1313_0578 | -
3-methyl-2-oxobutanoate dehydrogenase (ferredoxin) | 3 Methyl 2 oxobutanoate c + CoA_c + 2 Oxidizedferredoxin_c => CO2_c + 2 Reducedferredoxin_c + H plus c + Isobutyryl CoA c | cytosol | 1.2.7.7 | GenBank_pyruvate_flavodoxin/ferredoxin_oxidoreductase_domain_protein_Clo1313_1354 | -
4-methyl-2-oxopentaoate dehydrogenase (ferredoxin) | 4MOP_c + CoA_c + 2 Oxidizedferredoxin_c => CO2_c + 2 Reducedferredoxin_c + H plus c + Isovaleryl CoA c | cytosol | 1.2.7.7 | GenBank_pyruvate_flavodoxin/ferredoxin_oxidoreductase_domain_protein_Clo1313_1354 | -
3-methyl-2-oxobutanoate dehydrogenase (ferredoxin) | 3MOP_c + CoA_c + 2 Oxidizedferredoxin_c => 2 Methylbutyryl CoA c + CO2_c + 2 Reducedferredoxin_c + H plus c | cytosol | 1.2.7.7 | GenBank_pyruvate_flavodoxin/ferredoxin_oxidoreductase_domain_protein_Clo1313_1354 | -